One subsystem of 1262893.0 (lanl/friendlyNets), a genome-scale metabolic model of Eubacterium sp. CAG:786: 15 reactions and 16 genes.
The model file names no subsystems; reactions are grouped by the subsystem or pathway that their identifiers have in BiGG, VMH, KEGG or MetaCyc, so a group may be only a fragment of its pathway.

- ATP + L-Aspartate <=> 4-Phospho-L-aspartate + ADP in the cytosol. ATP:L-aspartate 4-phosphotransferase (EC 2.7.2.4), encoded by CCY20561.1 or CCY17537.1.
- NADPH + H+ + 4-Phospho-L-aspartate => NADP + Phosphate + L-Aspartate4-semialdehyde in the cytosol. L-Aspartate-4-semialdehyde:NADP+ oxidoreductase (phosphorylating) (EC 1.2.1.11), encoded by CCY17534.1.
- L-Homoserine + NAD <=> NADH + H+ + L-Aspartate4-semialdehyde in the cytosol. L-Homoserine:NAD+ oxidoreductase (EC 1.1.1.3), encoded by CCY18809.1.
- NADP + L-Homoserine <=> NADPH + H+ + L-Aspartate4-semialdehyde in the cytosol. L-Homoserine:NADP+ oxidoreductase (EC 1.1.1.3), encoded by CCY18809.1.
- H2O + Glycine + 5-10-Methylenetetrahydrofolate <=> Tetrahydrofolate + L-Serine in the cytosol. 5,10-Methylenetetrahydrofolate:glycine hydroxymethyltransferase (EC 2.1.2.1), encoded by CCY20760.1.
- L-Serine => Pyruvate + NH3 in the cytosol. L-serine ammonia-lyase (EC 4.2.1.13, 4.3.1.17, 4.3.1.19), encoded by CCY19219.1.
- L-Serine + Indoleglycerol phosphate => H2O + L-Tryptophan + Glyceraldehyde3-phosphate in the cytosol. L-serine hydro-lyase [adding 1-C-(indol-3-yl)glycerol 3-phosphate; L-tryptophan and glyceraldehyde-3-phosphate-forming] (EC 4.2.1.20), encoded by CCY18108.1 and CCY18110.1.
- L-Serine + Homocysteine => H2O + (2R)-2-azaniumyl-4-{[(2R)-2-azaniumyl-2-carboxylatoethyl]sulfanyl}butanoate in the cytosol. L-serine hydro-lyase (adding homocysteine; L-cystathionine-forming) (EC 4.2.1.22), no gene assigned.
- ATP + L-Homoserine => O-Phospho-L-homoserine + ADP + H+ in the cytosol. ATP:L-homoserine O-phosphotransferase (EC 2.7.1.39), encoded by CCY17126.1.
- H2O + O-Phospho-L-homoserine => Phosphate + L-Threonine in the cytosol. O-phospho-L-homoserine phosphate-lyase (adding water;L-threonine-forming) (EC 4.2.3.1, 4.2.99.2), encoded by CCY16906.1.
- L-Threonine => 2-Oxobutyrate + NH3 in the cytosol. L-threonine ammonia-lyase (2-oxobutanoate-forming) (EC 4.3.1.19), encoded by CCY19219.1.
- phosphoserine + H2O => Phosphate + L-Serine in the cytosol. O-phospho-L-serine phosphohydrolase (EC 3.1.3.3), encoded by CCY17126.1.
- NAD + 3-Phosphoglycerate <=> 3-Phosphonooxypyruvate + NADH + H+ in the cytosol. 3-Phospho-D-glycerate:NAD+ 2-oxidoreductase (EC 1.1.1.95), encoded by CCY19627.1 or CCY17056.1 or CCY19495.1.
- 2-Oxoglutarate + phosphoserine <=> L-Glutamate + 3-Phosphonooxypyruvate in the cytosol. 3-Phosphoserine:2-oxoglutarate aminotransferase (EC 2.6.1.52), encoded by CCY19491.1.
- Choline + NAD <=> Betaine aldehyde + NADH + H+ in the cytosol. choline dehydrogenase (EC 1.1.1.1), encoded by CCY16977.1 or CCY18187.1.

Subsystem: Glycine, serine and threonine metabolism